Nucleotides and nucleic acids in an organism or community that the file does not name
Subsystem of SRR9220014.asm1 (Gibbons-Lab/2021_microbiome_course_data), a genome-scale metabolic model of an organism or community that the file does not name. It holds 5 reactions and 5 genes.
The model file names no subsystems; reactions are grouped by the subsystem or pathway that their identifiers have in BiGG, VMH, KEGG or MetaCyc, so a group may be only a fragment of its pathway.

- Guanosine 3 phosphate + H2O <=> Guanosine + Phosphate in the cytosol. 3  nucleotidase  guanosine 3  phosphate (EC 3.1.3.6), encoded by k141_1875_12.
- ATP + Deoxycytidine => ADP + DCMP + H+ in the cytosol. Deoxycytidine kinase (EC 2.7.1.145, 2.7.1.213, 2.7.1.74), encoded by k141_1622_181.
- ATP + N2-Formyl-N1-(5-phospho-D-ribosyl)glycinamide + L-Glutamine + H2O => ADP + 2-(Formamido)-N1-(5-phospho-D-ribosyl)acetamidine + L-Glutamate + 2 H+ + Phosphate in the cytosol. Phosphoribosylformylglycinamidine synthase (EC 6.3.5.3), encoded by k141_1188_296.
- ATP + 2-(Formamido)-N1-(5-phospho-D-ribosyl)acetamidine => ADP + 5-amino-1-(5-phospho-D-ribosyl)imidazole + H+ + Phosphate in the cytosol. Phosphoribosylaminoimidazole synthetase (EC 6.3.3.1), encoded by k141_1188_234.
- 2 H2O + O2 + Urate => Allantoin + CO2 + Hydrogen peroxide in the cytosol. Uricase (EC 1.7.3.3), encoded by k141_629_9.